One subsystem of 91892.16 (emmamglass/PATHGENN), a genome-scale metabolic model of Legionella pneumophila subsp. fraseri: 21 reactions and 32 genes.
The model file names no subsystems; reactions are grouped by the subsystem or pathway that their identifiers have in BiGG, VMH, KEGG or MetaCyc, so a group may be only a fragment of its pathway.
Identifiers like lph:LPV_1960 are KEGG genes, often of other species, which seem to stand in for this genome's matching genes.

reaction | equation | compartment | EC | gene rule | PMID
(S)-1-Pyrroline-5-Carboxylate:Nadp+ Oxidoreductase | 2 H2O + NADP + 1-Pyrroline-5-carboxylate <-> NADPH + L-Glutamate + H+ | cytosol | 1.5.1.12 | lph:LPV_1960 | -
Glucosamine--Fructose-6-Phosphate Aminotransferase (Isomerizing) | L-Glutamine + D-fructose-6-phosphate <-> D-Glucosamine phosphate + L-Glutamate | cytosol | 2.6.1.16 | bprl:CL2_10100 or bav:BAV0087 or lpn:lpg2836 or red:roselon_00100 | -
Glutamate Dehydrogenase 2 | H2O + NADP + L-Glutamate <-> 2-Oxoglutarate + NADPH + NH3 + H+ | cytosol | 1.4.1.3, 1.4.1.4 | sacz:AOT14_29160 or cex:CSE_04160 | -
Gaba Transaminase | GABA + 2-Oxoglutarate <-> L-Glutamate + 4-Oxobutanoate | cytosol | 2.6.1.19 | lpf:lpl0293 | -
1-Pyrroline-5-Carboxylate Dehydrogenase | 2 H2O + NAD + 1-Pyrroline-5-carboxylate <-> NADH + L-Glutamate + H+ | cytosol | 1.5.1.12 | lph:LPV_1960 | -
2-oxoglutarate-glutamate aminotransferase | 2-Oxoglutarate + L-Aspartate <-> L-Glutamate + Oxaloacetate | cytosol | 2.6.1.1 | lpf:lpl0073 or lpf:lpl2454 | -
ALT | 2-Oxoglutarate + L-Alanine <-> Pyruvate + L-Glutamate | cytosol | 2.6.1.2 | lhk:LHK_02491 | -
L-Alanine:NAD+ oxidoreductase (deaminating) | H2O + NAD + L-Alanine <-> NADH + NH3 + Pyruvate + H+ | cytosol | 1.4.1.1 | lph:LPV_1061 | -
Glutamate-Ammonia Ligase | ATP + NH3 + L-Glutamate -> ADP + Phosphate + L-Glutamine + H+ | cytosol | 6.3.1.2 | lpn:lpg2252 or lpn:lpg1364 | -
GLUN | H2O + L-Glutamine -> NH3 + L-Glutamate | cytosol | 3.5.1.2, 3.5.1.38, 6.3.5.4 | lpc:LPC_1507 or lpo:LPO_0281 or haxi:HAALTHF_04080n or lpo:LPO_2901 or metg:HT051_07645 | -
L-Glutamate:NAD+ oxidoreductase (deaminating) | H2O + NAD + L-Glutamate <-> NADH + NH3 + 2-Oxoglutarate + H+ | cytosol | 1.4.1.2, 1.4.1.3, 1.4.1.4 | lph:LPV_0328 or lph:LPV_1718 | -
2-Oxoglutaramate amidohydrolase | 2-Oxoglutaramate + H2O <-> NH3 + 2-Oxoglutarate | cytosol | 3.5.1.-, 3.5.1.111, 3.5.1.3 | hgn:E6W36_08880 | -
GOGAT | NADP + 2 L-Glutamate <-> NADPH + 2-Oxoglutarate + L-Glutamine + H+ | cytosol | 1.4.1.13 | cex:CSE_04160 | -
AS | H2O + ATP + L-Aspartate + L-Glutamine -> PPi + AMP + L-Glutamate + 2 H+ + L-Asparagine | cytosol | 6.3.5.4 | mear:Mpt1_c03330 or mic:Mic7113_6673 | -
ASNN | L-Asparagine + H2O -> NH3 + L-Aspartate | cytosol | 3.5.1.1, 3.5.1.38 | lpn:lpg2873 | -
ARGSS | ATP + L-Aspartate + Citrulline -> PPi + AMP + 2 H+ + L-Argininosuccinate | cytosol | 6.3.4.5 | lph:LPV_0594 | -
2-(Nomega-L-arginino)succinate arginine-lyase (fumarate-forming) | L-Argininosuccinate <-> L-Arginine + Fumarate | cytosol | 4.3.2.1 | dav:DESACE_00540 or lpu:LPE509_02722 or mlo:mll9226 | -
L-ASPARTATE-OXIDASE-RXN | H2O + O2 + L-Aspartate -> NH3 + H2O2 + Oxaloacetate | cytosol | 1.4.3.16, 1.4.3.2 | lpn:lpg0800 | -
2-Oxosuccinamate amidohydrolase | 2-Oxosuccinamate + H2O <-> NH3 + Oxaloacetate | cytosol | 3.5.1.-, 3.5.1.3 | hgn:E6W36_08880 | -
Succinate-Semialdehyde Dehydrogenase (Nad(P)+) | 4-Oxobutanoate + H2O + NADP <-> Succinate + NADPH + 2 H+ | cytosol | 1.2.1.16, 1.2.1.79 | lpp:lpp1541 or mev:Metev_2231 | -
Succinate-semialdehyde dehydrogenase | H2O + NAD + 4-Oxobutanoate <-> NADH + Succinate + 2 H+ | cytosol | 1.2.1.16, 1.2.1.24 | lpp:lpp1541 or mev:Metev_2231 | -

Subsystem: Alanine, aspartate and glutamate metabolism